C4GEM_v3 (hageman/DigiGEM): Cyanoamino acid metabolism
Organism: an organism or community that the file does not name
11 reactions.

1. asparaginase (R00485_c)
   H2O + L-Asparagine => L-Aspartate + NH3  (cytosol)

2. nitrilase 2 (NIT2) (R00540_c)
   2 H2O + Nitrile => Carboxylate + NH3  (cytosol)

3. glycine hydroxymethyltransferase, putative / serine hydroxymethyltransferase, putative / serine/threonine aldolase, putative (R00945_c), EC 2.1.2.1
   5,10-Methylenetetrahydrofolate + Glycine + H2O <=> L-Serine + Tetrahydrofolate  (cytosol)

4. glycine hydroxymethyltransferase, putative / serine hydroxymethyltransferase, putative / serine/threonine aldolase, putative (R00945_m), EC 2.1.2.1
   5,10-Methylenetetrahydrofolate + Glycine + H2O <=> L-Serine + Tetrahydrofolate  (mitochondrion)

5. nitrilase 2 (NIT2) (R01887_c), EC 3.5.5.1
   2 H2O + gamma-Amino-gamma-cyanobutanoate => Glutamate + NH3  (cytosol)

6. gamma-glutamyltranspeptidase family protein (R03971_c), EC 2.3.2.2
   3-Cyano-L-alanine + Glutamate => CO2 + H2O + gamma-Glutamyl-beta-aminopropiononitrile  (cytosol)

7. nitrilase 2 (NIT2) (R03542_c), EC 3.5.5.1
   2 H2O + alpha-Aminopropiononitrile => Alanine + NH3  (cytosol)

8. gamma-glutamyltranspeptidase family protein (R03970_c), EC 2.3.2.2
   3-Cyano-L-alanine + L-Glutamate => H2O + gamma-Glutamyl-beta-cyanoalanine  (cytosol)

9. glycosyl hydrolase family 3 protein (R04949_c), EC 3.2.1.21
   Cyanoglycoside + H2O => Cyanohydrin + Glucose  (cytosol)

10. (R)-mandelonitrile lyase, putative / (R)-oxynitrilase, putative (R01409_c), EC 4.1.2.11
   Cyanohydrin => Aldehyde + Cyanide  (cytosol)

11. (R)-mandelonitrile lyase, putative / (R)-oxynitrilase, putative (R02811_c), EC 4.1.2.11
   Cyanohydrin => Cyanide + Ketone  (cytosol)